Glycine, serine and threonine metabolism in Eisenbergiella tayi
Subsystem of 1432052.3 (emmamglass/ProbioticsAndWomensHealth), a genome-scale metabolic model of Eisenbergiella tayi. It holds 31 reactions and 43 genes.
The model file names no subsystems; reactions are grouped by the subsystem or pathway that their identifiers have in BiGG, VMH, KEGG or MetaCyc, so a group may be only a fragment of its pathway.
Gene identifiers with a prefix, such as rel:REMIM1_PC00148, appear to be sequence matches in KEGG and can belong to other species.

reaction | equation | compartment | EC | gene rule | PMID
rxn16641_c: R09800 | Ectoine + H2O ⇌ (2S)-2-acetamido-4-aminobutanoate | cytosol | 3.5.4.44 | rel:REMIM1_PC00148 or hgi:ABY42_16910 or amar:AMRN_1667 | -
rxn16642_c: N2-acetyl-L-2,4-diaminobutanoate amidohydrolase | H2O + (2S)-2-acetamido-4-aminobutanoate ⇌ Acetate + L-2,4-Diaminobutyrate | cytosol | 3.5.1.-, 3.5.1.125 | arh:AHiyo8_41630 or btrm:SAMEA390648703342 | -
rxn04786_c: L-2,4-diaminobutyrate:2-oxoglutarate 4-aminotransferase | L-Glutamate + L-Aspartate4-semialdehyde ⇌ L-2,4-Diaminobutyrate + 2-Oxoglutarate | cytosol | 2.6.1.-, 2.6.1.76 | bma:BMAA1647 or mmob:F6R98_00885 or cvi:CV_2798 | -
rxn20630_c: 3Php Transaminase | phosphoserine + 2-Oxoglutarate ⇌ L-Glutamate + 3-Phosphonooxypyruvate | cytosol | 2.6.1.52 | rgn:RGna_01425 | -
rxn31801_c: Phosphoglycerate Dehydrogenase | NAD + 3-Phosphoglycerate ⇌ 3-Phosphonooxypyruvate + NADH + H+ | cytosol | 1.1.1.95 | csh:Closa_1550 or bpb:bpr_I1342 or cbei:LF65_05140 | -
rxn32727_c: D-Serine Ammonia-Lyase | D-Serine → NH3 + Pyruvate | cytosol | 4.3.1.18 | csci:HDCHBGLK_02457 | -
rxn33994_c: Tryptophan Synthase | L-Serine + Indoleglycerol phosphate ⇌ H2O + L-Tryptophan + Glyceraldehyde3-phosphate | cytosol | 4.2.1.20 | elim:B2M23_15470 or rix:RO1_08030 or meye:TL18_09950 | -
rxn38153_c: ATP:L-homoserine O-phosphotransferase | L-Homoserine + ATP → O-Phospho-L-homoserine + ADP + H+ | cytosol | 2.7.1.39 | pxl:BS614_07915 or acp:A2cp1_3476 or pall:UYA_00695 or mph:MLP_05920 or bpla:bpln_2g14520 | -
rxn31088_c: O-Phospho-L-homoserine phospho-lyase (adding water) | H2O + O-Phospho-L-homoserine → Phosphate + L-Threonine | cytosol | 4.2.3.1, 4.2.99.2 | rix:RO1_15390 or tpie:A7C91_06780 | -
rxn30143_c: L-serine dehydratase | L-Threonine → NH3 + 2-Oxobutyrate | cytosol | 4.3.1.19 | rho:RHOM_09820 | -
rxn35214_c: Threonine Aldolase | L-Threonine ⇌ Glycine + Acetaldehyde | cytosol | 4.1.2.5 | lacy:A4V08_05230 | -
rxn38130_c: 5,10-Methylenetetrahydrofolate:glycine hydroxymethyltransferase | L-Serine + Tetrahydrofolate ⇌ H2O + Glycine + 5-10-Methylenetetrahydrofolate | cytosol | 2.1.2.1 | rho:RHOM_11715 | -
rxn38981_c: Rxn0-5234.M.Chlamyexp.L-Allo-Threonine | L-Allothreonine ⇌ Glycine + Acetaldehyde | cytosol | 4.1.2.48, 4.1.2.49, 4.1.2.5 | lacy:A4V08_05230 | -
rxn30384_c: Glycine-Cleavage Complex (Lipoylprotein), Mitochondrial | Glycine + H+ + Lipoylprotein ⇌ CO2 + S-Aminomethyldihydrolipoylprotein | cytosol | 1.4.4.2 | cbol:CGC65_10740 or cbol:CGC65_10735 | -
rxn06600_c: S-Aminomethyldihydrolipoylprotein:(6S)-Tetrahydrofolate Aminomethyltransferase (Ammonia-Forming) | S-Aminomethyldihydrolipoylprotein + Tetrahydrofolate ⇌ Dihydrolipolprotein + NH3 + 5-10-Methylenetetrahydrofolate | cytosol | 2.1.2.10 | clt:CM240_2801 | -
rxn30386_c: dihydrolipoylprotein:NAD+ oxidoreductase | NAD + Dihydrolipolprotein ⇌ Lipoylprotein + NADH + H+ | cytosol | 1.8.1.4 | cbol:CGC65_29370 | -
rxn33043_c: L-Threonine:NAD+ oxidoreductase | NAD + L-Threonine ⇌ L-2-Amino-acetoacetate + NADH + H+ | cytosol | 1.1.1.103 | bpro:PMF13cell1_01506 | -
rxn32961_c: L-Serine Ammonia-Lyase | L-Serine → NH3 + Pyruvate | cytosol | 4.2.1.13, 4.3.1.17, 4.3.1.19 | rho:RHOM_09820 or cbn:CbC4_0405 or cbei:LF65_06840 | -
rxn27943_c: D-Glycerate Dehydrogenase | NAD + Glycerate ⇌ Hydroxypyruvate + NADH + H+ | cytosol | 1.1.1.26, 1.1.1.29, 1.1.1.81 | bhu:bhn_I0868 or arm:ART_1140 | -
rxn38885_c: D-Glycerate Dehydrogenase | NADP + Glycerate ⇌ NADPH + H+ + Hydroxypyruvate | cytosol | 1.1.1.79, 1.1.1.81 | arm:ART_1140 | -
rxn05909_c: L-Serine Hydro-Lyase (Adding Hydrogen Sulfide, L-Cysteine-Forming) | L-Serine + H+ + H2S ⇌ H2O + L-Cysteine | cytosol | 4.2.1.22 | pcay:FRD00_20940 | -
rxn30635_c: CYSTATHIONINE-BETA-SYNTHASE-RXN | L-Serine + Homocysteine ⇌ H2O + (2R)-2-azaniumyl-4-{[(2R)-2-azaniumyl-2-carboxylatoethyl]sulfanyl}butanoate | cytosol | 4.2.1.22 | pcay:FRD00_20940 | -
rxn30633_c: CYSTAGLY-RXN | H2O + (2R)-2-azaniumyl-4-{[(2R)-2-azaniumyl-2-carboxylatoethyl]sulfanyl}butanoate → NH3 + L-Cysteine + 2-Oxobutyrate | cytosol | - | - | -
rxn27724_c: Aspartate Kinase | ATP + L-Aspartate ⇌ ADP + 4-Phospho-L-aspartate | cytosol | 2.7.2.4 | rim:ROI_04100 | -
rxn33374_c: Aspartate-Semialdehyde Dehydrogenase | 4-Phospho-L-aspartate + NADPH + H+ ⇌ L-Aspartate4-semialdehyde + NADP + Phosphate | cytosol | 1.2.1.11 | rim:ROI_24570 or kci:CKCE_0405 | -
rxn27933_c: Homoserine Dehydrogenase | NAD + L-Homoserine ⇌ NADH + H+ + L-Aspartate4-semialdehyde | cytosol | 1.1.1.3 | bpro:PMF13cell1_00911 | -
rxn27932_c: Homoserine Dehydrogenase | NADP + L-Homoserine ⇌ NADPH + H+ + L-Aspartate4-semialdehyde | cytosol | 1.1.1.3 | bpro:PMF13cell1_00911 | -
rxn01142_c: Creatine amidinohydrolase | Creatine + H2O → Urea + Sarcosine | cytosol | 3.5.3.3 | rxy:Rxyl_0461 | -
rxn31075_c: SARCOX-RXN | Sarcosine + H2O + O2 → Glycine + Formaldehyde + H2O2 | cytosol | 1.5.3.1 | ctc:CTC_02435 | -
rxn27728_c: Betaine-Aldehyde Dehydrogenase | Betaine aldehyde + H2O + NAD ⇌ BET + NADH + 2 H+ | cytosol | 1.2.1.8 | rus:RBI_II00438 | -
rxn33145_c: P-Cumic Alcohol:Nadp+ Oxidoreductase | H2O + NADP + Betaine aldehyde ⇌ NADPH + 2 H+ + BET | cytosol | 1.2.1.8 | rus:RBI_II00438 | -